SRR9220387.asm1 (Gibbons-Lab/2021_microbiome_course_data): Folate biosynthesis
Organism: an organism or community that the file does not name
5 reactions and 5 genes.
The model file names no subsystems; reactions are grouped by the subsystem or pathway that their identifiers have in BiGG, VMH, KEGG or MetaCyc, so a group may be only a fragment of its pathway.

reaction | equation | compartment | EC | gene rule | PMID
DHFOR: Dihydrofolate:NAD+ oxidoreductase | Folate + H+ + NADH -> 7,8-Dihydrofolate + NAD+ | cytosol | 1.5.1.3 | k141_37_166 or k141_44_88 | -
DHNPA_1: Dihydroneopterin aldolase | Dihydroneopterin -> 2 Amino 4 hydroxy 6 hydroxymethyl 7 8 dihydropteridine + Glycolaldehyde | cytosol | - | k141_141_3 or k141_152_91 | -
DHPS: Dihydropteroate synthase | 2 Amino 4 hydroxy 6 hydroxymethyl 7 8 dihydropteridine + 4-Aminobenzoate -> Dihydropteroate + H2O | cytosol | - | k141_152_203 | -
THFOR1: 5,6,7,8-Tetrahydrofolate:NAD+ oxidoreductase | Folate + 2 H+ + 2 NADH -> 2 NAD+ + 5,6,7,8-Tetrahydrofolate | cytosol | 1.5.1.3 | k141_37_166 or k141_44_88 | -
THFOR2: 5,6,7,8-Tetrahydrofolate:NADP+ oxidoreductase | Folate + 2 H+ + 2 NADPH -> 2 NADP+ + 5,6,7,8-Tetrahydrofolate | cytosol | 1.5.1.3 | k141_37_166 or k141_44_88 | -

Genes: k141_37_166, k141_44_88, k141_141_3, k141_152_91, k141_152_203